Ascorbate and aldarate metabolism in Salmonella enterica subsp enterica serovar Newport str Shandong 3
Subsystem of AGORA2 Salmonella enterica subsp enterica serovar Newport str Shandong 3, a genome-scale metabolic model of Salmonella enterica subsp enterica serovar Newport str Shandong 3, version 2.01. It holds 9 reactions and 14 genes.

reaction | equation | compartment | EC | gene rule | PMID
2DDPENTHL: 2-Dehydro-3-deoxy-L-arabinonate hydro-lyase | 2-Dehydro-3-deoxy-L-pentonate → 2,5-Dioxopentanoate + H2O | cytosol | 4.2.1.43 | WP_000048160.1 or G207_RS42250 | -
ASCBPL: L-ascorbate 6-phosphate lactonase | L-ascorbate-6-phosphate + H2O → 3-keto-L-gulonate-6-phosphate + H+ | cytosol | 3.1.1.- | G207_RS34750 | -
GALCTD: galactarate dehydratase | D-Galactarate → 5-Dehydro-4-deoxy-D-glucarate + H2O | cytosol | 4.2.1.42 | (WP_000739136.1 or G207_RS33290) or (G207_RS42310 or G207_RS45160 or WP_000697840.1 or WP_000822152.1) | -
D4DGCDi: 5-Dehydro-4-deoxy-D-glucarate hydro-lyase (decarboxylating), irreversible | 5-Dehydro-4-deoxy-D-glucarate + H+ → 2,5-Dioxopentanoate + CO2 + H2O | cytosol | - | WP_000565902.1 | -
GLCRAL: 5-dehydro-4-deoxyglucarate aldolase | 5-Dehydro-4-deoxy-D-glucarate → 2-Hydroxy-3-oxopropanoate + Pyruvate | cytosol | 4.1.2.20 | G207_RS33285 | -
2DH3DGLCA: 2-dehydro-3-deoxyglucarate aldolase (EC 4.1.2.20) | 2-Hydroxy-3-oxopropanoate + Pyruvate ⇌ 2-Dehydro-3-deoxy-D-glucarate | cytosol | 4.1.2.20 | G207_RS33285 | -
GLCRD: glucarate dehydratase | D-glucarate(2-) → 5-Dehydro-4-deoxy-D-glucarate + H2O | cytosol | 4.2.1.40 | WP_000107113.1 or G207_RS31850 | -
GLCRHL: D-glucarate hydro-lyase | D-glucarate(2-) → 2-Dehydro-3-deoxy-D-glucarate + H2O | cytosol | 4.2.1.40 | WP_000107113.1 or G207_RS31850 | -
LGCN14LACH: L-Gulono-1,4-lactone lactonohydrolase | L-gulono-1,4-lactone + H2O ⇌ L-gulonate + H+ | cytosol | - | WP_000560527.1 | -

Genes: WP_000048160.1, G207_RS42250, G207_RS33285, G207_RS34750, WP_000565902.1, WP_000739136.1, G207_RS33290, G207_RS42310, G207_RS45160, WP_000697840.1, WP_000822152.1, WP_000107113.1, G207_RS31850, WP_000560527.1